recon2 (opencobra/cobratoolbox): Sphingolipid metabolism
Organism: an organism or community that the file does not name
83 reactions and 50 genes.

reaction | equation | compartment | EC | gene rule | PMID
A4GALTc: Lactosylceramide 4-alpha-galactosyltransferase | beta-D-galactosyl-(1->4)-beta-D-glucosyl-(1<->1)-N-acylsphingosine + UDP-D-galactose(2-) → H+ + trihexosyl ceramide + UDP(3-) | cytosol | - | HGNC:18149 | -
ARSA: Arylsulfatase A | H2O + sulfatide galactocerebroside → N-acyl-beta-D-galactosylsphingosine + H+ + sulfate | lysosome | - | HGNC:713 | -
GALC: Galactocerebrosidase | N-acyl-beta-D-galactosylsphingosine + H2O → N-acylsphingosine + D-galactose | lysosome | - | HGNC:4115 | -
ASAH1: N-acylsphingosine amidohydrolase | N-acylsphingosine + H2O → fatty acid anion + sphingosine(1+) | lysosome | - | HGNC:735 | -
B3GNT39g: UDP-GlcNAc:betaGal beta-1,3-N-acetylglucosaminyltransferase 3, Golgi apparatus | D-glucosyl-N-acylsphingosine + UDP-D-galactose(2-) → beta-D-galactosyl-(1->4)-beta-D-glucosyl-(1<->1)-N-acylsphingosine + H+ + UDP(3-) | Golgi apparatus | - | HGNC:13528 | -
A4GALTg: Lactosylceramide 4-alpha-galactosyltransferase | beta-D-galactosyl-(1->4)-beta-D-glucosyl-(1<->1)-N-acylsphingosine + UDP-D-galactose(2-) → H+ + trihexosyl ceramide + UDP(3-) | Golgi apparatus | - | HGNC:18149 | -
B3GALT3g: Beta-1,3-galactosyltransferase 3 | trihexosyl ceramide + UDP-N-acetyl-D-galactosamine(2-) → N-acetyl-beta-D-galactosaminyl-(1->3)-alpha-D-galactosyl-(1->4)-beta-D-galactosyl-(1->4)-beta-D-glucosylceramide + H+ + UDP(3-) | Golgi apparatus | - | HGNC:918 | -
B3GALT5g: Beta-1,3-galactosyltransferase 5 | N-acetyl-beta-D-galactosaminyl-(1->3)-alpha-D-galactosyl-(1->4)-beta-D-galactosyl-(1->4)-beta-D-glucosylceramide + UDP-D-galactose(2-) → beta-D-Galp-(1->3)-beta-D-GalpNAc-(1->3)-alpha-D-Galp-(1->4)-beta-D-Galp-(1->4)-beta-D-Glcp-(1<->1')-Cer + H+ + UDP(3-) | Golgi apparatus | - | HGNC:920 | -
B3GNT34g: UDP-GlcNAc:betaGal beta-1,3-N-acetylglucosaminyltransferase 3, Golgi apparatus | beta-D-Galp-(1->3)-beta-D-GalpNAc-(1->3)-alpha-D-Galp-(1->4)-beta-D-Galp-(1->4)-beta-D-Glcp-(1<->1')-Cer + UDP-N-acetyl-alpha-D-glucosamine(2-) → GlcNAc-Gal globoside + H+ + UDP(3-) | Golgi apparatus | - | HGNC:13528 | -
B3GNT35g: UDP-GlcNAc:betaGal beta-1,3-N-acetylglucosaminyltransferase 3, Golgi apparatus | GlcNAc-Gal globoside + UDP-D-galactose(2-) → Gal-GlcNAc-Gal globoside + H+ + UDP(3-) | Golgi apparatus | - | HGNC:13528 | -
FUT11g: Galactoside 2-alpha-L-fucosyltransferase 1 | beta-D-Galp-(1->3)-beta-D-GalpNAc-(1->3)-alpha-D-Galp-(1->4)-beta-D-Galp-(1->4)-beta-D-Glcp-(1<->1')-Cer + GDP-L-fucose(2-) → fucosyl galactosylgloboside + GDP(3-) + H+ | Golgi apparatus | - | HGNC:4012 | -
SIAT4Bg: Beta-galactoside alpha-2,3-sialyltransferase, Golgi apparatus | CMP-N-acetyl-beta-neuraminate(2-) + beta-D-Galp-(1->3)-beta-D-GalpNAc-(1->3)-alpha-D-Galp-(1->4)-beta-D-Galp-(1->4)-beta-D-Glcp-(1<->1')-Cer → sialyl galactosylgloboside + CMP(2-) + H+ | Golgi apparatus | - | HGNC:10863 | -
ST6GALNAC21: Alpha-N-acetylgalactosaminide alpha-2,6-sialyltransferase 2 | sialyl galactosylgloboside + CMP-N-acetyl-beta-neuraminate(2-) → sialyl (1,3) sialyl (2,6) galactosylgloboside + CMP(2-) + H+ | Golgi apparatus | - | HGNC:10867 | -
ST6GALNAC22: Alpha-N-acetylgalactosaminide alpha-2,6-sialyltransferase 2 | sialyl galactosylgloboside + CMP-N-acetyl-beta-neuraminate(2-) → sialyl (2,3) sialyl (2,6) galactosylgloboside + CMP(2-) + H+ | Golgi apparatus | - | HGNC:10867 | -
ST8SIA11: Beta-galactoside alpha-2,3-sialyltransferase | sialyl galactosylgloboside + CMP-N-acetyl-beta-neuraminate(2-) → disialyl galactosylgloboside + CMP(2-) + H+ | Golgi apparatus | - | HGNC:10869 | -
B3GNT36g: UDP-GlcNAc:betaGal beta-1,3-N-acetylglucosaminyltransferase 3, Golgi apparatus | N-acetyl-D-galactosamine + N-acetyl-beta-D-galactosaminyl-(1->3)-alpha-D-galactosyl-(1->4)-beta-D-galactosyl-(1->4)-beta-D-glucosylceramide → beta GalNAc globoside + H2O | Golgi apparatus | - | HGNC:13528 | -
GBGT1: globoside alpha-1,3-N-acetylgalactosaminyltransferase 1 | N-acetyl-beta-D-galactosaminyl-(1->3)-alpha-D-galactosyl-(1->4)-beta-D-galactosyl-(1->4)-beta-D-glucosylceramide + UDP-N-acetyl-D-galactosamine(2-) → alpha GalNAc globoside + H+ + UDP(3-) | Golgi apparatus | - | HGNC:20460 | -
B3GNT31g: UDP-GlcNAc:betaGal beta-1,3-N-acetylglucosaminyltransferase 3, Golgi apparatus | trihexosyl ceramide + UDP-D-galactose(2-) → Gal-Gal-Gal-Glc-Cer + H+ + UDP(3-) | Golgi apparatus | - | HGNC:13528 | -
B3GNT32g: UDP-GlcNAc:betaGal beta-1,3-N-acetylglucosaminyltransferase 3, Golgi apparatus | Gal-Gal-Gal-Glc-Cer + UDP-D-galactose(2-) → Gal-Gal-Gal-Gal-Glc-Cer + H+ + UDP(3-) | Golgi apparatus | - | HGNC:13528 | -
B3GNT33g: UDP-GlcNAc:betaGal beta-1,3-N-acetylglucosaminyltransferase 3, Golgi apparatus | Gal-Gal-Gal-Gal-Glc-Cer + UDP-D-galactose(2-) → Gal-Gal-Gal-Gal-Gal-Glc-Cer + H+ + UDP(3-) | Golgi apparatus | - | HGNC:13528 | -
GALGT1: Beta-1,4 N-acetylgalactosaminyltransferase | beta-D-galactosyl-(1->4)-beta-D-glucosyl-(1<->1)-N-acylsphingosine + UDP-N-acetyl-D-galactosamine(2-) → GA2 + H+ + UDP(3-) | Golgi apparatus | - | HGNC:4117 | -
B3GALT41g: Beta-1,3-galactosyltransferase 4 | GA2 + UDP-D-galactose(2-) → gibberellin A1(1-) + H+ + UDP(3-) | Golgi apparatus | - | HGNC:919 | -
ST3GAL21g: CMP-N-acetylneuraminate-beta-galactosamide-alpha-2,3-sialyltransferase, Golgi apparatus | CMP-N-acetyl-beta-neuraminate(2-) + gibberellin A1(1-) → CMP(2-) + alpha-Neu5Ac-(2->3)-beta-D-Gal-(1->3)-beta-D-GalNAc-(1->4)-beta-D-Gal-(1->4)-beta-D-Glc-(1<->1')-Cer | Golgi apparatus | - | HGNC:10863 | -
ST6GALNAC31: Alpha-N-acetylgalactosaminide alpha-2,6-sialyltransferase 3 | CMP-N-acetyl-beta-neuraminate(2-) + alpha-Neu5Ac-(2->3)-beta-D-Gal-(1->3)-beta-D-GalNAc-(1->4)-beta-D-Gal-(1->4)-beta-D-Glc-(1<->1')-Cer → CMP(2-) + alpha-N-acetylneuraminosyl-(2->3)-beta-D-galactosyl-(1->3)-N-acetyl-beta-D-galactosaminyl-(1->4)-[alpha-N-acetylneuraminosyl-(2->3)]-beta-D-galactosyl-(1->4)-beta-D-glucosyl-(1<->1')-N-acylsphingosine | Golgi apparatus | - | HGNC:19342 or HGNC:19343 or HGNC:23364 | -
ST6GALNAC25: Alpha-N-acetylgalactosaminide alpha-2,6-sialyltransferase 2 | CMP-N-acetyl-beta-neuraminate(2-) + alpha-N-acetylneuraminosyl-(2->3)-beta-D-galactosyl-(1->3)-N-acetyl-beta-D-galactosaminyl-(1->4)-[alpha-N-acetylneuraminosyl-(2->3)]-beta-D-galactosyl-(1->4)-beta-D-glucosyl-(1<->1')-N-acylsphingosine → CMP(2-) + GT1aalpha + 3 H+ | Golgi apparatus | - | HGNC:10867 | -
ST6GALNAC26: Alpha-N-acetylgalactosaminide alpha-2,6-sialyltransferase 2 | CMP-N-acetyl-beta-neuraminate(2-) + GT1aalpha → CMP(2-) + GQ1balpha + H+ | Golgi apparatus | - | HGNC:10867 | -
ST8SIA53g: Beta-galactoside alpha-2,3-sialyltransferase | CMP-N-acetyl-beta-neuraminate(2-) + alpha-N-acetylneuraminosyl-(2->3)-beta-D-galactosyl-(1->3)-N-acetyl-beta-D-galactosaminyl-(1->4)-[alpha-N-acetylneuraminosyl-(2->3)]-beta-D-galactosyl-(1->4)-beta-D-glucosyl-(1<->1')-N-acylsphingosine → CMP(2-) + alpha-Neu5Ac-(2->8)-alpha-Neu5Ac-(2->3)-beta-Gal-(1->3)-beta-GalNAc-(1->4)-[alpha-Neu5Ac-(2->3)]-beta-Gal-(1->4)-beta-Glc-(1<->1')-Cer | Golgi apparatus | - | HGNC:17827 | -
ST8SIA54g: Beta-galactoside alpha-2,3-sialyltransferase | CMP-N-acetyl-beta-neuraminate(2-) + alpha-Neu5Ac-(2->3)-beta-D-Gal-(1->3)-beta-D-GalNAc-(1->4)-beta-D-Gal-(1->4)-beta-D-Glc-(1<->1')-Cer → CMP(2-) + GD1c + 2 H+ | Golgi apparatus | - | HGNC:17827 | -
ST6GALNAC23: Alpha-N-acetylgalactosaminide alpha-2,6-sialyltransferase 2 | CMP-N-acetyl-beta-neuraminate(2-) + GA2 → CMP(2-) + GM2alpha + H+ | Golgi apparatus | - | HGNC:10867 | -
B3GNT37g: UDP-GlcNAc:betaGal beta-1,3-N-acetylglucosaminyltransferase 3, Golgi apparatus | GM2alpha + UDP-D-galactose(2-) → GM1alpha + H+ + UDP(3-) | Golgi apparatus | - | HGNC:13528 | -
ST6GALNAC24: Alpha-N-acetylgalactosaminide alpha-2,6-sialyltransferase 2 | CMP-N-acetyl-beta-neuraminate(2-) + GM1alpha → CMP(2-) + GD1beta + H+ | Golgi apparatus | - | HGNC:10867 | -
SIAT9g: Lactosylceramide alpha-2,3-sialyltransferase, Golgi apparatus | CMP-N-acetyl-beta-neuraminate(2-) + beta-D-galactosyl-(1->4)-beta-D-glucosyl-(1<->1)-N-acylsphingosine → CMP(2-) + alpha-N-acetylneuraminosyl-(2->3)-beta-D-galactosyl-(1->4)-beta-D-glucosyl-(1<->1')-N-acylsphingosine(1-) + H+ | Golgi apparatus | - | HGNC:10872 | -
GALGT2: Beta-1,4 N-acetylgalactosaminyltransferase | alpha-N-acetylneuraminosyl-(2->3)-beta-D-galactosyl-(1->4)-beta-D-glucosyl-(1<->1')-N-acylsphingosine(1-) + UDP-N-acetyl-D-galactosamine(2-) → beta-D-GalNAc-(1->4)-[alpha-Neu5Ac-(2->3)]-beta-D-Gal-(1->4)-beta-D-Glc-(1<->1')-Cer(1-) + H+ + UDP(3-) | Golgi apparatus | - | HGNC:4117 | -
B3GALT42g: Beta-1,3-galactosyltransferase 4 | beta-D-GalNAc-(1->4)-[alpha-Neu5Ac-(2->3)]-beta-D-Gal-(1->4)-beta-D-Glc-(1<->1')-Cer(1-) + UDP-D-galactose(2-) → alpha-N-acetylneuraminosyl-(2->3)-[beta-D-galactosyl-(1->3)-N-acetyl-beta-D-galactosaminyl-(1->4)]-beta-D-galactosyl-(1->4)-beta-D-glucosyl-(1<->1')-N-acylsphingosine + UDP(3-) | Golgi apparatus | - | HGNC:919 | -
ST3GAL22g: CMP-N-acetylneuraminate-beta-galactosamide-alpha-2,3-sialyltransferase, Golgi apparatus | CMP-N-acetyl-beta-neuraminate(2-) + alpha-N-acetylneuraminosyl-(2->3)-[beta-D-galactosyl-(1->3)-N-acetyl-beta-D-galactosaminyl-(1->4)]-beta-D-galactosyl-(1->4)-beta-D-glucosyl-(1<->1')-N-acylsphingosine → CMP(2-) + alpha-N-acetylneuraminosyl-(2->3)-beta-D-galactosyl-(1->3)-N-acetyl-beta-D-galactosaminyl-(1->4)-[alpha-N-acetylneuraminosyl-(2->3)]-beta-D-galactosyl-(1->4)-beta-D-glucosyl-(1<->1')-N-acylsphingosine | Golgi apparatus | - | HGNC:10863 | -
ST8SIA12: Beta-galactoside alpha-2,3-sialyltransferase | CMP-N-acetyl-beta-neuraminate(2-) + alpha-N-acetylneuraminosyl-(2->3)-beta-D-galactosyl-(1->4)-beta-D-glucosyl-(1<->1')-N-acylsphingosine(1-) + H+ → CMP(2-) + alpha-N-acetylneuraminosyl-(2->8)-alpha-N-acetylneuraminosyl-(2->3)-beta-D-galactosyl-(1->4)-beta-D-glucosyl-(1<->1')-ceramide | Golgi apparatus | - | HGNC:10869 | -
GALGT3: Beta-1,4 N-acetylgalactosaminyltransferase | alpha-N-acetylneuraminosyl-(2->8)-alpha-N-acetylneuraminosyl-(2->3)-beta-D-galactosyl-(1->4)-beta-D-glucosyl-(1<->1')-ceramide + UDP-N-acetyl-D-galactosamine(2-) → beta-GalNAc-(1->4)-[alpha-Neu5Ac-(2->8)-alpha-Neu5Ac-(2->3)]-beta-Gal-(1->4)-beta-Glc-(1<->1')-Cer + H+ + UDP(3-) | Golgi apparatus | - | HGNC:4117 | -
B3GALT43g: Beta-1,3-galactosyltransferase 4 | beta-GalNAc-(1->4)-[alpha-Neu5Ac-(2->8)-alpha-Neu5Ac-(2->3)]-beta-Gal-(1->4)-beta-Glc-(1<->1')-Cer + UDP-D-galactose(2-) → GD1b + 3 H+ + UDP(3-) | Golgi apparatus | - | HGNC:919 | -
ST3GAL23g: CMP-N-acetylneuraminate-beta-galactosamide-alpha-2,3-sialyltransferase, Golgi apparatus | CMP-N-acetyl-beta-neuraminate(2-) + GD1b + 2 H+ → CMP(2-) + alpha-Neu5Ac-(2->3)-beta-Gal-(1->3)-beta-GalNAc-(1->4)-[alpha-Neu5Ac-(2->8)-alpha-Neu5Ac-(2->3)]-beta-Gal-(1->4)-beta-Glc-(1<->1')-Cer | Golgi apparatus | - | HGNC:10863 | -
ST6GALNAC62: sialytransferase 7 ((alpha-N-acetylneuraminyl 2,3-betagalactosyl-1,3)-N-acetyl galactosaminide alpha-2,6-sialytransferase) F | CMP-N-acetyl-beta-neuraminate(2-) + alpha-Neu5Ac-(2->3)-beta-Gal-(1->3)-beta-GalNAc-(1->4)-[alpha-Neu5Ac-(2->8)-alpha-Neu5Ac-(2->3)]-beta-Gal-(1->4)-beta-Glc-(1<->1')-Cer → CMP(2-) + GQ1balpha + 4 H+ | Golgi apparatus | - | HGNC:23364 | -
ST8SIA52g: Beta-galactoside alpha-2,3-sialyltransferase | CMP-N-acetyl-beta-neuraminate(2-) + alpha-Neu5Ac-(2->3)-beta-Gal-(1->3)-beta-GalNAc-(1->4)-[alpha-Neu5Ac-(2->8)-alpha-Neu5Ac-(2->3)]-beta-Gal-(1->4)-beta-Glc-(1<->1')-Cer → CMP(2-) + GQ1b + 4 H+ | Golgi apparatus | - | HGNC:17827 | -
GAO1g: Ganglioside O-acetylation | acetyl-CoA(4-) + alpha-N-acetylneuraminosyl-(2->8)-alpha-N-acetylneuraminosyl-(2->3)-beta-D-galactosyl-(1->4)-beta-D-glucosyl-(1<->1')-ceramide → coenzyme A(4-) + 2 H+ + 9-O-Acetylated GD3 | Golgi apparatus | - | HGNC:95 | -
ST8SIA51g: Beta-galactoside alpha-2,3-sialyltransferase | CMP-N-acetyl-beta-neuraminate(2-) + alpha-N-acetylneuraminosyl-(2->8)-alpha-N-acetylneuraminosyl-(2->3)-beta-D-galactosyl-(1->4)-beta-D-glucosyl-(1<->1')-ceramide → CMP(2-) + GT3 + 3 H+ | Golgi apparatus | - | HGNC:17827 | -
GALGT4: Beta-1,4 N-acetylgalactosaminyltransferase | GT3 + UDP-N-acetyl-D-galactosamine(2-) → GT2 + H+ + UDP(3-) | Golgi apparatus | - | HGNC:4117 | -
B3GALT44g: Beta-1,3-galactosyltransferase 4 | GT2 + UDP-D-galactose(2-) → GT1c + H+ + UDP(3-) | Golgi apparatus | - | HGNC:919 | -
ST6GALNAC27: Alpha-N-acetylgalactosaminide alpha-2,6-sialyltransferase 2 | CMP-N-acetyl-beta-neuraminate(2-) + GT1c → CMP(2-) + GQ1c + H+ | Golgi apparatus | - | HGNC:10867 | -
ST6GALNAC28: Alpha-N-acetylgalactosaminide alpha-2,6-sialyltransferase 2 | CMP-N-acetyl-beta-neuraminate(2-) + GQ1c → CMP(2-) + GP1c + H+ | Golgi apparatus | - | HGNC:10867 | -
ST8SIA55g: Beta-galactoside alpha-2,3-sialyltransferase | CMP-N-acetyl-beta-neuraminate(2-) + GQ1c → CMP(2-) + GP1c alpha + H+ | Golgi apparatus | - | HGNC:17827 | -
GAO2g: Ganglioside O-acetylation | acetyl-CoA(4-) + GT3 → coenzyme A(4-) + 9-O-Acetylated GT3 | Golgi apparatus | - | HGNC:95 | -
GAL3ST11: Galactosylceramide sulfotransferase | N-acyl-beta-D-galactosylsphingosine + 3'-phosphonato-5'-adenylyl sulfate(4-) → H+ + adenosine 3',5'-bismonophosphate(4-) + sulfatide galactocerebroside | Golgi apparatus | - | HGNC:24240 | -
GAL3ST12: Galactosylceramide sulfotransferase | Digalactosylceramide + 3'-phosphonato-5'-adenylyl sulfate(4-) → Digalactosylceramidesulfate + adenosine 3',5'-bismonophosphate(4-) | Golgi apparatus | 2.8.2.11 | HGNC:24240 | -
GAO1: Ganglioside O-acetylation | acetyl-CoA(4-) + alpha-N-acetylneuraminosyl-(2->8)-alpha-N-acetylneuraminosyl-(2->3)-beta-D-galactosyl-(1->4)-beta-D-glucosyl-(1<->1')-ceramide → coenzyme A(4-) + 2 H+ + 9-O-Acetylated GD3 | cytosol | - | HGNC:95 | -
GAO2: Ganglioside O-acetylation | acetyl-CoA(4-) + GT3 → coenzyme A(4-) + 9-O-Acetylated GT3 | cytosol | - | HGNC:95 | -
GBA: Glucosylceramidase | D-glucosyl-N-acylsphingosine + H2O → N-acylsphingosine + D-glucopyranose | cytosol | - | HGNC:4177 | -
CERK: Ceramide kinase | ATP(4-) + N-acylsphingosine → ADP(3-) + N-acylsphingosine 1-phosphate(2-) + H+ | cytosol | - | HGNC:19256 | -
SMS: Sphingomyelin synthase (homo sapiens) | N-acylsphingosine + H+ + phosphatidylcholine → diglyceride + sphingomyelin d18:1(1+) | cytosol | - | HGNC:29799 | -
SPHMDAc: sphingomyelin deacylase | H2O + sphingomyelin d18:1(1+) → fatty acid anion + H+ + sphingosylphosphocholine acid | cytosol | - | - | -
SMPD4: sphingomyelinase | H2O + sphingosylphosphocholine acid → choline phosphate(1-) + H+ + sphingosine(1+) | cytosol | - | HGNC:11121 | -
r0789: S-Adenosyl-L-methionine:phosphodimethylethanolamine N-methyltransferase Glycerophospholipid metabolism EC:2.1.1.103 | N,N-dimethylethanolamine phosphate + S-adenosyl-L-methionine ⇌ S-adenosyl-L-homocysteine + choline phosphate(1-) | cytosol | 2.1.1.103 | - | -
r0788: S-Adenosyl-L-methionine:methylethanolamine phosphate N-methyltransferase Glycerophospholipid metabolism EC:2.1.1.103 | N-methylethanolaminium phosphate(1-) + S-adenosyl-L-methionine ⇌ N,N-dimethylethanolamine phosphate + S-adenosyl-L-homocysteine + 2 H+ | cytosol | 2.1.1.103 | - | -
SPHK21c: sphingosine kinase 2 | ATP(4-) + sphingosine(1+) → ADP(3-) + H+ + sphingosine 1-phosphate(1-) | cytosol | 2.7.1.91 | HGNC:11240 or HGNC:18859 | -
r0786: sphinganine-1-phosphate palmitaldehyde-lyase Sphingolipid metabolism EC:4.1.2.27 | sphingosine 1-phosphate(1-) → Hexadecenal + O-phosphonatoethanaminium(1-) | cytosol | - | HGNC:10817 | -
r1457: hexadecanal:NADP+ delta2-oxidoreductase EC:1.3.1.27 | Hexadecenal + H+ + NADPH(4-) → hexadecanal + NADP(3-) | cytosol | - | - | -
DHCRD1: dihydroceramide desaturase | dihydroceramide + NADP(3-) → N-acylsphingosine + H+ + NADPH(4-) | cytosol | - | HGNC:13709 or HGNC:13709 or HGNC:20113 | -
3DSPHR: 3-Dehydrosphinganine reductase | 3-dehydrosphinganinium(1+) + H+ + NADPH(4-) → NADP(3-) + sphinganine(1+) | cytosol | 1.1.1.102 | HGNC:4021 | -
DSAT: dihydrosphingosine N-acyltransferase | fatty acyl-CoA + sphinganine(1+) → coenzyme A(4-) + dihydroceramide + 5 H+ | cytosol | - | - | -
DHCRD2: dihydroceramide desaturase | dihydroceramide + FAD → N-acylsphingosine + FADH2(2-) | cytosol | - | HGNC:13709 or HGNC:13709 or HGNC:20113 | -
RE2675C: RE2675 | dihydroceramide + H+ + NADH(2-) + dioxygen → N-acylsphingosine + 2 H2O + NAD(1-) | cytosol | - | - | -
SLCBK1: sphingolipid long chain base kinase (sphinganine) | ATP(4-) + sphinganine(1+) → ADP(3-) + H+ + sphinganine 1-phosphate(1-) | cytosol | 2.7.1.91 | HGNC:11240 or HGNC:18859 | -
r0787: 3-sn-phosphatidate phosphohydrolase Sphingolipid metabolism EC:3.1.3.4 | H2O + sphinganine 1-phosphate(1-) → phosphate + sphinganine(1+) | cytosol | - | HGNC:17720 or HGNC:19953 or HGNC:9228 or HGNC:9229 or HGNC:9230 | -
GLAl: galactosidase, alpha | Digalactosylceramide + H2O → D-galactose + N-acyl-beta-D-galactosylsphingosine | lysosome | - | HGNC:4296 | -
GLB1: Beta-galactosidase | beta-D-galactosyl-(1->4)-beta-D-glucosyl-(1<->1)-N-acylsphingosine + H2O → D-galactose + D-glucosyl-N-acylsphingosine | lysosome | - | (HGNC:4122 and HGNC:4298 and HGNC:7758 and HGNC:9251) or (HGNC:4298 and HGNC:9251) | -
GBAl: Glucosylceramidase | D-glucosyl-N-acylsphingosine + H2O → N-acylsphingosine + D-glucopyranose | lysosome | - | HGNC:4177 | -
NAGAlby: N-acetylgalactosaminidase, beta- | beta GalNAc globoside + H+ + UDP(3-) → N-acetyl-beta-D-galactosaminyl-(1->3)-alpha-D-galactosyl-(1->4)-beta-D-galactosyl-(1->4)-beta-D-glucosylceramide + UDP-N-acetyl-D-galactosamine(2-) | lysosome | - | - | -
NAGAly: N-acetylgalactosaminidase, alpha- | alpha GalNAc globoside + H+ + UDP(3-) → N-acetyl-beta-D-galactosaminyl-(1->3)-alpha-D-galactosyl-(1->4)-beta-D-galactosyl-(1->4)-beta-D-glucosylceramide + UDP-N-acetyl-D-galactosamine(2-) | lysosome | - | HGNC:7631 | -
SBPP1er: sphingoid base-phosphate phosphatase (sphinganine 1-phosphatase), endoplasmic reticulum | H2O + sphinganine 1-phosphate(1-) → phosphate + sphinganine(1+) | endoplasmic reticulum | 3.1.3, 3.1.3.-, 3.1.3.4 | HGNC:17720 | -
SBPP3er: sphingoid base-phosphate phosphatase (sphinganine 1-phosphatase), endoplasmic reticulum | H2O + sphingosine 1-phosphate(1-) → phosphate + sphingosine(1+) | endoplasmic reticulum | 3.1.3.4 | HGNC:17720 | -
SERPT: serine C-palmitoyltransferase | H+ + palmitoyl-CoA(4-) + L-serine → 3-dehydrosphinganinium(1+) + CO2 + coenzyme A(4-) | cytosol | 2.3.1.50 | HGNC:11277 and HGNC:11278 and HGNC:16253 | -
SGPL11r: Sphingosine-1-phosphate lyase 1 | sphinganine 1-phosphate(1-) → O-phosphonatoethanaminium(1-) + hexadecanal | endoplasmic reticulum | 4.1.2.27 | HGNC:10817 | -
SGPL12r: Sphingosine-1-phosphate lyase | H2O + sphingosine 1-phosphate(1-) → O-phosphonatoethanaminium(1-) + H+ + palmitate | endoplasmic reticulum | - | HGNC:10817 | -
SMPD3g: sphingomyelin phosphodiesterase 3, neutral membrane (neutral sphingomyelinase II) | H2O + sphingomyelin d18:1(1+) → choline phosphate(1-) + N-acylsphingosine + 2 H+ | Golgi apparatus | - | HGNC:14240 or HGNC:23764 or HGNC:32949 | -
SMPD3l: sphingomyelin phosphodiesterase 3, neutral membrane (neutral sphingomyelinase II) | H2O + sphingomyelin d18:1(1+) → choline phosphate(1-) + N-acylsphingosine + 2 H+ | lysosome | - | HGNC:11120 or HGNC:14240 | -
UGCG: Ceramide glucosyltransferase | N-acylsphingosine + UDP-D-glucose(2-) → D-glucosyl-N-acylsphingosine + H+ + UDP(3-) | endoplasmic reticulum | - | HGNC:12524 | -

Genes: HGNC:4021, HGNC:18149, HGNC:713, HGNC:735, HGNC:918, HGNC:919, HGNC:920, HGNC:13528, HGNC:19256, HGNC:13709, HGNC:20113, HGNC:4012, HGNC:24240, HGNC:4115, HGNC:4117, HGNC:95, HGNC:4177, HGNC:20460, HGNC:4296, HGNC:4122, HGNC:4298, HGNC:7758, HGNC:9251, HGNC:7631, HGNC:17720, HGNC:11277, HGNC:11278, HGNC:16253, HGNC:10817, HGNC:10863, HGNC:10872, HGNC:11240, HGNC:18859, HGNC:14240, HGNC:23764, HGNC:32949, HGNC:11120, HGNC:11121, HGNC:29799, HGNC:10867, HGNC:19342, HGNC:19343, HGNC:23364, HGNC:10869, HGNC:17827, HGNC:12524, HGNC:19953, HGNC:9228, HGNC:9229, HGNC:9230